Riboflavin metabolism - Polaromonas sp. Pch-P
KEGG pathway poo00740
Organism: Polaromonas sp. Pch-P (Prokaryotes > Bacteria > Betaproteobacteria > Polaromonas)
Projected from a reference pathway through KEGG orthologs, so not all of it need apply to this organism.
Class: Metabolism > Metabolism of cofactors and vitamins

Riboflavin biosynthesis, plants and bacteria, GTP => riboflavin/FMN/FAD (module M00125, complete in this genome)
Step 1: GTP => 2,5-Diamino-6-(5-phospho-D-ribosylamino)pyrimidin-4(3H)-one. GTP + 4 H2O <=> Formate + 2,5-Diamino-6-(5-phospho-D-ribosylamino)pyrimidin-4(3H)-one + 2 Orthophosphate (R00425, EC 3.5.4.25). Catalysed by 3,4-dihydroxy 2-butanone 4-phosphate synthase / GTP cyclohydrolase II: ribB (F7R28_10395).
Step 2: 2,5-Diamino-6-(5-phospho-D-ribosylamino)pyrimidin-4(3H)-one => 5-Amino-6-(5'-phosphoribosylamino)uracil. 2,5-Diamino-6-(5-phospho-D-ribosylamino)pyrimidin-4(3H)-one + H2O <=> 5-Amino-6-(5'-phosphoribosylamino)uracil + Ammonia (R03459, EC 3.5.4.26). Catalysed by diaminohydroxyphosphoribosylaminopyrimidine deaminase / 5-amino-6-(5-phosphoribosylamino)uracil reductase: ribD (F7R28_10405).
Step 3: 5-Amino-6-(5'-phosphoribosylamino)uracil => 5-Amino-6-(5'-phospho-D-ribitylamino)uracil. 5-Amino-6-(5'-phospho-D-ribitylamino)uracil + NADP+ <=> 5-Amino-6-(5'-phosphoribosylamino)uracil + NADPH + H+ (R03458, EC 1.1.1.193). Catalysed by diaminohydroxyphosphoribosylaminopyrimidine deaminase / 5-amino-6-(5-phosphoribosylamino)uracil reductase: ribD.
Step 4: 5-Amino-6-(5'-phospho-D-ribitylamino)uracil => 5-Amino-6-(1-D-ribitylamino)uracil. 5-Amino-6-(5'-phospho-D-ribitylamino)uracil + H2O <=> 5-Amino-6-(1-D-ribitylamino)uracil + Orthophosphate (R07280, EC 3.1.3.104). Catalysed by FMN hydrolase / 5-amino-6-(5-phospho-D-ribitylamino)uracil phosphatase: F7R28_10625.
Step 5: New starting compound: D-Ribulose 5-phosphate => L-3,4-Dihydroxybutan-2-one 4-phosphate. D-Ribulose 5-phosphate <=> L-3,4-Dihydroxybutan-2-one 4-phosphate + Formate (R07281, EC 4.1.99.12). Catalysed by 3,4-dihydroxy 2-butanone 4-phosphate synthase / GTP cyclohydrolase II: ribB.
Step 6: 5-Amino-6-(1-D-ribitylamino)uracil + L-3,4-Dihydroxybutan-2-one 4-phosphate => 6,7-Dimethyl-8-(D-ribityl)lumazine. 5-Amino-6-(1-D-ribitylamino)uracil + L-3,4-Dihydroxybutan-2-one 4-phosphate <=> 6,7-Dimethyl-8-(D-ribityl)lumazine + 2 H2O + Orthophosphate (R04457, EC 2.5.1.78). Catalysed by 6,7-dimethyl-8-ribityllumazine synthase: F7R28_10390, F7R28_16345.
Step 7: 6,7-Dimethyl-8-(D-ribityl)lumazine => Riboflavin. 2 6,7-Dimethyl-8-(D-ribityl)lumazine <=> Riboflavin + 5-Amino-6-(1-D-ribitylamino)uracil (R00066, EC 2.5.1.9). Catalysed by riboflavin synthase: F7R28_10400.
Step 8: Riboflavin => FMN. ATP + Riboflavin <=> ADP + FMN (R00549, EC 2.7.1.26). Catalysed by riboflavin kinase / FMN adenylyltransferase: F7R28_19150.
Step 9: FMN => FAD. ATP + FMN <=> Diphosphate + FAD (R00161, EC 2.7.7.2). Catalysed by riboflavin kinase / FMN adenylyltransferase: F7R28_19150.

Further reactions
FMN => Riboflavin. FMN + H2O <=> Riboflavin + Orthophosphate (R00548, EC 3.1.3.102). Catalysed by FMN hydrolase / 5-amino-6-(5-phospho-D-ribitylamino)uracil phosphatase: F7R28_10625.
Reduced FMN => Dimethylbenzimidazole. Reduced FMN + Oxygen <=> Dimethylbenzimidazole + D-Erythrose 4-phosphate + H2O (R09083, EC 1.13.11.79). Catalysed by 5,6-dimethylbenzimidazole synthase: bluB (F7R28_11685).
FMN => Reduced FMN. Reduced FMN + NADP+ <=> FMN + NADPH + H+ (R05706, EC 1.5.1.38). Catalysed by FMN reductase: ssuE (F7R28_14680).
Dimethylallyl diphosphate => Dimethylallyl phosphate. Dimethylallyl diphosphate + H2O <=> Dimethylallyl phosphate + Orthophosphate (R12896, EC 3.6.1.-). Catalysed by ADP-ribose diphosphatase: F7R28_16775.
Prenol => Dimethylallyl phosphate. Prenol + ATP <=> Dimethylallyl phosphate + ADP (R12897, EC 2.7.1.-). Catalysed by hydroxyethylthiazole kinase: thiM (F7R28_14765).

Modules complete in this genome
Riboflavin biosynthesis, plants and bacteria, GTP => riboflavin/FMN/FAD (M00125)
